palmitoleate biosynthesis I (from (5Z)-dodec-5-enoate) in an organism or community that the file does not name
Subsystem of VYCS01-draft (chinnyy/Gapseq_sponge_MAGs), a genome-scale metabolic model of an organism or community that the file does not name. It holds 12 reactions and 2 genes.

1. (3R)-3-Hydroxypalmitoyl-[acyl-carrier-protein]:NADP+ oxidoreductase, EC 1.1.1.100
   NADP + R-3-hydroxypalmitoyl-acyl-carrierprotein- <-> H+ + NADPH + 3-oxohexadecanoyl-acp  (cytosol)
   Genes: contig_1_427449_426697 or contig_1_343996_343565

2. (3R)-3-Hydroxyhexanoyl-[acyl-carrier-protein]:NADP+ oxidoreductase, EC 1.1.1.100
   NADP + D-3-Hydroxyhexanoyl-[acp] <-> H+ + NADPH + 3-Oxohexanoyl-[acp]  (cytosol)
   Genes: contig_1_427449_426697 or contig_1_343996_343565

3. (3R)-3-Hydroxydecanoyl-[acyl-carrier-protein]:NADP+ oxidoreductase, EC 1.1.1.100
   H+ + NADPH + 3-oxodecanoyl-acp -> NADP + (R)-3-Hydroxydecanoyl-[acyl-carrier protein]  (cytosol)
   Genes: contig_1_427449_426697 or contig_1_343996_343565

4. (3R)-3-Hydroxybutanoyl-[acyl-carrier protein]:NADP+ oxidoreductase, EC 1.1.1.100
   NADP + (R)-3-Hydroxybutanoyl-[acyl-carrier protein] <-> H+ + NADPH + Acetoacetyl-ACP  (cytosol)
   Genes: contig_1_427449_426697 or contig_1_343996_343565

5. (3R)-3-Hydroxydodecanoyl-[acyl-carrier-protein]:NADP+ oxidoreductase, EC 1.1.1.100
   NADP + D-3-Hydroxydodecanoyl-[acp] <-> H+ + NADPH + 3-oxododecanoyl-acp  (cytosol)
   Genes: contig_1_427449_426697 or contig_1_343996_343565

6. (3R)-3-Hydroxyoctanoyl-[acyl-carrier-protein]:NADP+ oxidoreductase, EC 1.1.1.100
   NADP + (R)-3-Hydroxyoctanoyl-[acyl-carrier protein] <-> H+ + NADPH + 3-oxooctanoyl-acp  (cytosol)
   Genes: contig_1_427449_426697 or contig_1_343996_343565

7. (3R)-3-Hydroxytetradecanoyl-[acyl-carrier-protein]:NADP+ oxidoreductase, EC 1.1.1.100
   NADP + HMA <-> H+ + NADPH + 3-oxotetradecanoyl-acp  (cytosol)
   Genes: contig_1_427449_426697 or contig_1_343996_343565

8. 3-oxoacyl-[acyl-carrier-protein] reductase (n-C12:1), EC 1.1.1.100
   H+ + NADPH + 3-oxo-cis-dodec-5-enoyl-[acyl-carrier protein] <-> NADP + (R)-3-hydroxy-cis-dodec-5-enoyl-[acyl-carrier protein]  (cytosol)
   Genes: contig_1_427449_426697 or contig_1_343996_343565

9. 3-oxoacyl-[acyl-carrier-protein] reductase (n-C14:1), EC 1.1.1.100
   H+ + NADPH + 3-oxo-cis-myristol-7-eoyl-[acyl-carrier protein] <-> NADP + (R)-3-hydroxy-cis-myristol-7-eoyl-[acyl-carrier protein]  (cytosol)
   Genes: contig_1_427449_426697 or contig_1_343996_343565

10. 3-oxoacyl-[acyl-carrier-protein] reductase (n-C16:1), EC 1.1.1.100
   H+ + NADPH + 3-oxo-cis-palm-9-eoyl-[acyl-carrier protein] <-> NADP + (R)-3-hydroxy-cis-palm-9-eoyl-[acyl-carrier protein]  (cytosol)
   Genes: contig_1_427449_426697 or contig_1_343996_343565

11. 3-oxoacyl-[acyl-carrier-protein] reductase (n-C18:0), EC 1.1.1.100
   H+ + NADPH + 3-Oxooctadecanoyl-[acyl-carrier protein] <-> NADP + R-3-Hydroxyoctadecanoyl-acyl-carrierprotein-  (cytosol)
   Genes: contig_1_427449_426697 or contig_1_343996_343565

12. 3-oxoacyl-[acyl-carrier-protein] reductase (n-C18:1), EC 1.1.1.100
   H+ + NADPH + 3-oxo-cis-vacc-11-enoyl-[acyl-carrier protein] <-> NADP + (R)-3-hydroxy-cis-vacc-11-enoyl-[acyl-carrier protein]  (cytosol)
   Genes: contig_1_427449_426697 or contig_1_343996_343565

Genes: contig_1_427449_426697, contig_1_343996_343565